One subsystem of 283166.5 (emmamglass/PATHGENN), a genome-scale metabolic model of Bartonella henselae str. Houston-1: 12 reactions and 15 genes.
The model file names no subsystems; reactions are grouped by the subsystem or pathway that their identifiers have in BiGG, VMH, KEGG or MetaCyc, so a group may be only a fragment of its pathway.
Identifiers like tig:THII_0952 are KEGG genes, often of other species, which seem to stand in for this genome's matching genes.

1. Shikimate 5-Dehydrogenase, EC 1.1.1.25, 1.1.1.282
   Shikimate + NADP <=> 3-Dehydroshikimate + NADPH + H+  (cytosol)
   Genes: tig:THII_0952 or ptp:RCA23_c30470 or bhe:BH00030

2. 3-DEHYDROQUINATE-DEHYDRATASE-RXN, EC 4.2.1.10
   5-Dehydroquinate <=> H2O + 3-Dehydroshikimate  (cytosol)
   Genes: bhe:BH01210

3. L-Arogenate hydro-lyase (decarboxylating), EC 4.2.1.51, 4.2.1.91
   Pretyrosine + H+ => L-Phenylalanine + H2O + CO2  (cytosol)
   Genes: pub:SAR11_1068 or bapi:BBC0122_001050 or bhe:BH02350

4. ATP:shikimate 3-phosphotransferase, EC 2.7.1.71
   ATP + Shikimate <=> ADP + H+ + 3-phosphoshikimate  (cytosol)
   Genes: bhe:BH16360 or sesp:BN6_63310

5. 3-Phosphoshikimate 1-Carboxyvinyltransferase, EC 2.5.1.19
   3-phosphoshikimate + Phosphoenolpyruvate => 5-O--1-Carboxyvinyl-3-phosphoshikimate + Phosphate  (cytosol)
   Genes: bhe:BH00950

6. Chorismate Synthase, EC 4.2.3.5
   5-O--1-Carboxyvinyl-3-phosphoshikimate => Phosphate + Chorismate  (cytosol)
   Genes: bhe:BH04320

7. Chorismate Mutase, EC 5.4.99.5
   Chorismate => Prephenate  (cytosol)
   Genes: bhn:PRJBM_01587

8. Prephenate Dehydratase, EC 4.2.1.51, 4.2.1.91
   Prephenate + H+ => Phenylpyruvate + H2O + CO2  (cytosol)
   Genes: pub:SAR11_1068 or bapi:BBC0122_001050 or bhe:BH02350

9. Prephenate Dehydrogenase, EC 1.3.1.12
   NAD + Prephenate => p-hydroxyphenylpyruvate + NADH + CO2  (cytosol)
   Genes: bhe:BH16210

10. Arogenate dehydrogenase, EC 1.3.1.43, 1.3.1.79
   NAD + Pretyrosine => L-Tyrosine + NADH + CO2  (cytosol)
   Genes: bhe:BH16210

11. Dahpsyn-Rxn.N, EC 2.5.1.54, 4.1.2.15
   H2O + Phosphoenolpyruvate + D-Erythrose4-phosphate => Phosphate + DAHP  (cytosol)
   Genes: bhe:BH06440

12. 3-Dehydroquinate-Synthase-Rxn.D, EC 4.2.3.4
   DAHP => 5-Dehydroquinate + Phosphate  (cytosol)
   Genes: bhe:BH16370

Subsystem: Phenylalanine, tyrosine and tryptophan biosynthesis